Nitrogen metabolism in Bacillus smithii DSM 4216
Subsystem of EMBL GEMs Bacillus smithii DSM 4216, a genome-scale metabolic model of Bacillus smithii DSM 4216. It holds 8 reactions and 3 genes.
The model file names no subsystems; reactions are grouped by the subsystem or pathway that their identifiers have in BiGG, VMH, KEGG or MetaCyc, so a group may be only a fragment of its pathway.

- Allantoin + H2O => Allantoate + H+ in the cytosol. Allantoinase (EC 3.5.2.5), encoded by BSM4216_RS08795.
- Menaquinol 8 [cytosol] + Nitrate [periplasm] => Menaquinone 8 [cytosol] + H2O [periplasm] + Nitrite [periplasm]. Nitrate reductase (Menaquinol-8) (periplasm) (EC 1.7.99.4), no gene assigned.
- 3 Ubiquinol-8 [cytosol] + 2 H+ [periplasm] + Nitrite [periplasm] => 3 Ubiquinone-8 [cytosol] + 2 H2O [periplasm] + Ammonium [periplasm]. Nitrite Reductase (Ubiquinole-8, periplasm), no gene assigned.
- 3 Menaquinol 8 [cytosol] + 2 H+ [periplasm] + Nitrite [periplasm] => 3 Menaquinone 8 [cytosol] + 2 H2O [periplasm] + Ammonium [periplasm]. Nitrite Reductase (Menaquinole-8, periplasm), no gene assigned.
- Nicotinamide adenine dinucleotide - reduced + 2 Nitric oxide + 2 O2 => H+ + Nicotinamide adenine dinucleotide + 2 Nitrate in the cytosol. Nitric oxide dioxygenase (EC 1.14.12.17), encoded by hmpA or hmpA.
- Nicotinamide adenine dinucleotide phosphate - reduced + 2 Nitric oxide + 2 O2 => H+ + Nicotinamide adenine dinucleotide phosphate + 2 Nitrate in the cytosol. Nitric oxide dioxygenase (EC 1.14.12.17), encoded by hmpA or hmpA.
- 8 H+ + Nitrite + 6 Reduced ferredoxin => 2 H2O + Ammonium + 6 Oxidized ferredoxin in the cytosol. Ferredoxin-Nitrite Reductase (EC 1.7.7.1), encoded by BSM4216_RS07895.
- 2 H+ + H2O + (-)-Ureidoglycolate => CO2 + Glyoxylate + 2 Ammonium in the cytosol. Ureidoglycolate hydrolase (EC 3.5.3.19), no gene assigned.